Membrane Lipid Metabolism in an organism or community that the file does not name
Subsystem of iCTH775 (maranasgroup/iCTH669), a genome-scale metabolic model of an organism or community that the file does not name. It holds 11 reactions and 7 genes.
The model file names no subsystems; reactions are grouped by the subsystem or pathway that their identifiers have in BiGG, VMH, KEGG or MetaCyc, so a group may be only a fragment of its pathway.

- S 3 Hydroxydodecanoyl CoA c ⇌ H2O_c + 2E Dodecenoyl CoA c in the cytosol. 3-hydroxyacyl-CoA dehydratase (3-hydroxydodecanoyl-CoA) (EC 4.2.1.17, 4.2.1.74), encoded by CLO1313_RS11745_CDS_1.
- Acetyl CoA c + ATP_c + CO2_c + H2O_c → ADP_c + 2 H plus c + Malonyl CoA c + Phosphate_c in the cytosol. Acetyl-CoA carboxylase (EC 6.4.1.2), encoded by CLO1313_RS07700_CDS_1.
- Crotonyl CoA c + H2O_c + H plus c ⇌ 3 Hydroxybutanoyl CoA c in the cytosol. 3-hydroxyacyl-CoA dehydratase (3-hydroxybutanoyl-CoA) (EC 4.2.1.17, 4.2.1.55), encoded by CLO1313_RS11745_CDS_1.
- Acetyl ACP c + H plus c + Malonyl acyl carrierprotein c → acyl carrier protein (ACP) + Acetoacetyl ACP c + CO2_c in the cytosol. Beta-ketoacyl-ACP synthase (EC 2.3.1.41, 2.3.1.85, 2.3.1.86, 2.3.1.179), encoded by CLO1313_RS06525_CDS_1 or CLO1313_RS06505_CDS_1 or CLO1313_RS10640_CDS_1 or CLO1313_RS10650_CDS_1.
- acyl carrier protein (ACP) + Acetyl CoA c → Acetyl ACP c + CoA_c in the cytosol. Acetyl-CoA ACP transacylase (EC 2.3.1.38, 2.3.1.85, 2.3.1.86, 2.3.1.180), encoded by CLO1313_RS06505_CDS_1 or CLO1313_RS10640_CDS_1 or CLO1313_RS10650_CDS_1.
- acyl carrier protein (ACP) + Malonyl CoA c → CoA_c + Malonyl acyl carrierprotein c in the cytosol. Malonyl-CoA-ACP transacylase (EC 2.3.1.39, 2.3.1.85, 2.3.1.86), encoded by CLO1313_RS06510_CDS_1.
- S 3 Hydroxyhexadecanoyl CoA c ⇌ H2O_c + 2E Hexadecenoyl CoA c in the cytosol. 3 hydroxyacyl CoA dehydratase  3 hydroxyhexadecanoyl CoA (EC 4.2.1.17, 4.2.1.74), encoded by CLO1313_RS11745_CDS_1.
- S 3 Hydroxytetradecanoyl CoA c ⇌ H2O_c + 2E Tetradecenoyl CoA c in the cytosol. 3-hydroxyacyl-CoA dehydratase (3-hydroxytetradecanoyl-CoA) (EC 4.2.1.17, 4.2.1.74), encoded by CLO1313_RS11745_CDS_1.
- S Hydroxydecanoyl CoA c ⇌ 2E Decenoyl CoA c + H2O_c in the cytosol. 3 hydroxyacyl CoA dehydratase  3 hydroxydecanoyl CoA (EC 4.2.1.17, 4.2.1.74), encoded by CLO1313_RS11745_CDS_1.
- S Hydroxyoctanoyl CoA c ⇌ H2O_c + 2E Octenoyl CoA c in the cytosol. 3-hydroxyacyl-CoA dehydratase (3-hydroxyoctanoyl-CoA) (EC 4.2.1.17, 4.2.1.74), encoded by CLO1313_RS11745_CDS_1.
- S Hydroxyhexanoyl CoA c ⇌ H2O_c + 2E Hexenoyl CoA c in the cytosol. 3-hydroxyacyl-CoA dehydratase (3-hydroxyhexanoyl-CoA) (EC 4.2.1.17, 4.2.1.74), encoded by CLO1313_RS11745_CDS_1.

Genes: CLO1313_RS07700_CDS_1, CLO1313_RS06505_CDS_1, CLO1313_RS10640_CDS_1, CLO1313_RS10650_CDS_1, CLO1313_RS06510_CDS_1, CLO1313_RS11745_CDS_1, CLO1313_RS06525_CDS_1